One subsystem of AGORA 1.03 Lactobacillus antri DSM 16041, a genome-scale metabolic model of Lactobacillus antri DSM 16041: 9 reactions and 3 genes.

1. Beta-2-1 fructan degradation, extracellular
   2 Water + Kestose (2 fru, 1 glc inulin-type fructo-oligosaccharide) => 2 D-Fructose + D-glucose  (extracellular space)

2. Beta-2-1 fructan degradation, extracellular
   4 Water + Kestopentaose (4 fru, 1 glc inulin-type fructo-oligosaccharide) => 4 D-Fructose + D-glucose  (extracellular space)

3. Beta-2-1 fructan degradation, extracellular
   3 Water + Kestotetraose (3 fru, 1 glc inulin-type fructo-oligosaccharide) => 3 D-Fructose + D-glucose  (extracellular space)

4. Alpha-galactosidase (EC 3.2.1.22)
   Water + mannotriose (beta-1,4) <=> D-Galactose + Melibiose  (cytosol)
   Genes: 525309.3.peg.1915

5. a-galactosidase (stachyose)
   Water + Stachyose <=> D-Galactose + Raffinose  (cytosol)
   Genes: 525309.3.peg.1915

6. Raffinose galactohydrolase, EC 3.2.1, 3.2.1.22
   Water + Raffinose => D-Galactose + Sucrose  (cytosol)
   Genes: 525309.3.peg.1915

7. sucrose hydrolyzing enzyme, EC 2.4.1.10, 2.4.1.4, 2.4.1.9
   Water + Sucrose => D-Fructose + D-glucose  (cytosol)
   Genes: 525309.3.peg.52

8. raffinose hydrolyzing enzyme, EC 3.2.1.26
   Water + Raffinose => D-Fructose + Melibiose  (cytosol)
   Genes: 525309.3.peg.758

9. a-galactosidase (melibiose), EC 3.2.1.22
   Water + Melibiose => D-Galactose + D-glucose  (cytosol)
   Genes: 525309.3.peg.1915

Genes: 525309.3.peg.1915, 525309.3.peg.758, 525309.3.peg.52

Subsystem: Plant polysaccharide degradation